Methylocystis_sp (SergioBordel/ModelsMethanotrophs): Thiamine metabolism
Organism: an organism or community that the file does not name
6 reactions and 6 genes.
The model file names no subsystems; reactions are grouped by the subsystem or pathway that their identifiers have in BiGG, VMH, KEGG or MetaCyc, so a group may be only a fragment of its pathway.

1. ATP:4-amino-5-hydroxymethyl-2-methylpyrimidine 5-phosphotransferase (rxn02484_c0), EC 2.7.1.49
   ATP + Toxopyrimidine <=> ADP + H+ + 4-Amino-5-phosphomethyl-2-methylpyrimidine  (cytosol_0)
   Genes: 6666666.293523.peg.935

2. ATP:4-amino-2-methyl-5-phosphomethylpyrimidine phosphotransferase (rxn03108_c0), EC 2.7.4.7
   ATP + H+ + 4-Amino-5-phosphomethyl-2-methylpyrimidine <=> ADP + 4-Amino-2-methyl-5-diphosphomethylpyrimidine  (cytosol_0)
   Genes: 6666666.293523.peg.935

3. 2 methyl 4 amino 5 hydroxymethylpyrimidine diphosphate 4 methyl 5 2 phosphoethyl thiazole 2 methyl 4 aminopyridine 5 methenyltransferase (rxn02305_c0), EC 2.5.1.3
   4-Methyl-5--2-phosphoethyl-thiazole + 4-Amino-2-methyl-5-diphosphomethylpyrimidine => PPi + Thiamine phosphate  (cytosol_0)
   Genes: 6666666.293523.peg.2858 or 6666666.293523.peg.2843

4. ATP:thiamin-phosphate phosphotransferase (rxn00438_c0), EC 2.7.4.16
   ATP + H+ + Thiamine phosphate <=> ADP + TPP  (cytosol_0)
   Genes: 6666666.293523.peg.888

5. glycine oxidase (rxn07295_c0), EC 1.4.3.19
   Glycine => 3 H+ + Iminoglycine  (cytosol_0)
   Genes: 6666666.293523.peg.2846

6. 1-Deoxy-D-xylulose-5-phosphate pyruvate-lyase (carboxylating) (rxn03909_c0), EC 2.2.1.7
   Pyruvate + H+ + Glyceraldehyde3-phosphate => CO2 + 1-deoxy-D-xylulose5-phosphate  (cytosol_0)
   Genes: 6666666.293523.peg.2881